Pseudomonas putida KT2440 merged with RP_model_1_4 (brsynth/rptools): seed:Polyhydroxybutyrate metabolism/S 3 HydroxybutanoylCoA to R 3 HydroxybutanoylCoA
Organism: Pseudomonas putida KT2440
3 reactions and 4 genes.

1. R2460D271, EC 4.2.1.150, 4.2.1.17, 4.2.1.55
   H2O + (2E)-butenoyl-CoA <=> (3S)-hydroxybutanoyl-CoA  (cytoplasm)
   Genes: FADB_PSEPK or Q88KS2_PSEPK

2. RDE884053, EC 1.1.1.35
   (3S)-hydroxybutanoyl-CoA + NAD(+) => H(+) + NADH + acetoacetyl-CoA  (cytoplasm)
   Genes: FADB_PSEPK or Q88KS5_PSEPK

3. RFE00B6AA, EC 1.1.1.30
   H(+) + NADH + acetoacetate <=> (R)-3-hydroxybutanoate + NAD(+)  (cytoplasm)
   Genes: Q88IC6_PSEPK